Listeria innocua Clip11262 (ModelSEED/ProjectNotebooks): Glycine, serine and threonine metabolism
Organism: Listeria innocua Clip11262
20 reactions and 23 genes.
The model file names no subsystems; reactions are grouped by the subsystem or pathway that their identifiers have in BiGG, VMH, KEGG or MetaCyc, so a group may be only a fragment of its pathway.

reaction | equation | compartment | EC | gene rule | PMID
rxn02914: 3-Phosphoserine:2-oxoglutarate aminotransferase | 2-Oxoglutarate + phosphoserine <=> L-Glutamate + 3-Phosphonooxypyruvate | cytosol | 2.6.1.52 | peg_2937 | -
rxn01101: 3-Phospho-D-glycerate:NAD+ 2-oxidoreductase | NAD + 3-Phosphoglycerate <=> H+ + NADH + 3-Phosphonooxypyruvate | cytosol | 1.1.1.95 | peg_3019 | -
rxn00337: ATP:L-aspartate 4-phosphotransferase | H+ + L-Aspartate + ATP <=> ADP + 4-Phospho-L-aspartate | cytosol | 2.7.2.4 | peg_2456 or peg_1464 or peg_1188 | -
rxn01643: L-Aspartate-4-semialdehyde:NADP+ oxidoreductase (phosphorylating) | 4-Phospho-L-aspartate + NADPH => NADP + L-Aspartate4-semialdehyde + Phosphate | cytosol | 1.2.1.11 | peg_1465 | -
rxn01301: L-Homoserine:NAD+ oxidoreductase | L-Homoserine + NAD <=> H+ + NADH + L-Aspartate4-semialdehyde | cytosol | 1.1.1.3 | peg_2673 | -
rxn01302: L-Homoserine:NADP+ oxidoreductase | NADP + L-Homoserine <=> H+ + NADPH + L-Aspartate4-semialdehyde | cytosol | 1.1.1.3 | peg_2673 | -
rxn01011: D-Glycerate:NADP+ 2-oxidoreductase | NAD + Glycerate <=> H+ + NADH + Hydroxypyruvate | cytosol | 1.1.1.26, 1.1.1.29, 1.1.1.81 | peg_69 | -
rxn01013: D-Glycerate:NADP+ 2-oxidoreductase | NADP + Glycerate <=> H+ + Hydroxypyruvate + NADPH | cytosol | 1.1.1.79, 1.1.1.81 | peg_69 | -
rxn00420: L-O-Phosphoserine phosphohydrolase | H2O + phosphoserine => H+ + L-Serine + Phosphate | cytosol | 3.1.3.3 | peg_889 | -
rxn00165: L-serine ammonia-lyase | L-Serine => Pyruvate + NH3 | cytosol | 4.2.1.13, 4.3.1.17, 4.3.1.19 | peg_1914 and peg_1913 | -
rxn00692: 5,10-Methylenetetrahydrofolate:glycine hydroxymethyltransferase | 5-10-Methylenetetrahydrofolate + Glycine + H2O <=> Tetrahydrofolate + L-Serine | cytosol | 2.1.2.1 | peg_2665 | -
rxn01964: L-Serine hydro-lyase (adding indoleglycerol-phosphate) | L-Serine + Indoleglycerol phosphate <=> Glyceraldehyde3-phosphate + L-Tryptophan + H2O | cytosol | 4.2.1.20 | peg_1657 and peg_1658 | -
rxn06600: S-aminomethyldihydrolipoylprotein:(6S)-tetrahydrofolate | Tetrahydrofolate + S-Aminomethyldihydrolipoylprotein => Dihydrolipolprotein + 5-10-Methylenetetrahydrofolate + NH3 | cytosol | 2.1.2.10 | peg_1374 and peg_2502 | -
rxn06493: dihydrolipoylprotein:NAD+ oxidoreductase | NAD + Dihydrolipolprotein <=> H+ + NADH + Lipoylprotein | cytosol | 1.8.1.4 | peg_1376 or peg_1375 or peg_2502 | -
rxn06377: glycine:lipoylprotein oxidoreductase (decarboxylating and | H+ + Glycine + Lipoylprotein => CO2 + S-Aminomethyldihydrolipoylprotein | cytosol | 1.4.4.2 | peg_1376 and peg_1375 | -
rxn01300: ATP:L-homoserine O-phosphotransferase | L-Homoserine + ATP <=> ADP + O-Phospho-L-homoserine | cytosol | 2.7.1.39 | peg_2671 | -
rxn01069: O-Phospho-L-homoserine phospho-lyase (adding water) | H2O + O-Phospho-L-homoserine => H+ + L-Threonine + Phosphate | cytosol | 4.2.3.1, 4.2.99.2 | peg_2672 | -
rxn00737: L-threonine ammonia-lyase | L-Threonine => 2-Oxobutyrate + NH3 | cytosol | 4.3.1.19 | peg_2085 | -
rxn00541: L-Threonine acetaldehyde-lyase | L-Threonine <=> Acetaldehyde + Glycine | cytosol | 4.1.2.5 | peg_331 | -
rxn01102: ATP:(R)-glycerate 3-phosphotransferase | Glycerate + ATP <=> 3-Phosphoglycerate + ADP | cytosol | 2.7.1.31 | peg_2944 | -